Citrate cycle (TCA cycle) in Acinetobacter junii
Subsystem of KBase model GCF_001941805.1, a genome-scale metabolic model of Acinetobacter junii. It holds 11 reactions and 12 genes.
The model file names no subsystems; reactions are grouped by the subsystem or pathway that their identifiers have in BiGG, VMH, KEGG or MetaCyc, so a group may be only a fragment of its pathway.

1. (S)-malate:NAD+ oxidoreductase (rxn00248_c0), EC 1.1.1.299, 1.1.1.37
   NAD + L-Malate <=> NADH + Oxaloacetate + H+  (cytosol)
   Genes: BVL33_RS15025

2. acetyl-CoA:oxaloacetate C-acetyltransferase (thioester-hydrolysing) (rxn00256_c0), EC 2.3.3.1, 2.3.3.16, 2.3.3.3
   H2O + Acetyl-CoA + Oxaloacetate => CoA + H+ + Citrate  (cytosol)
   Genes: BVL33_RS13605

3. citrate hydro-lyase (cis-aconitate-forming) (rxn00974_c0), EC 4.2.1.3, 4.2.1.4
   Citrate <=> H2O + cis-Aconitate  (cytosol)
   Genes: BVL33_RS10890 or (BVL33_RS10890 and BVL33_RS04270)

4. isocitrate hydro-lyase (cis-aconitate-forming) (rxn01388_c0), EC 4.2.1.3
   Isocitrate <=> H2O + cis-Aconitate  (cytosol)
   Genes: BVL33_RS10890 or (BVL33_RS10890 and BVL33_RS04270)

5. Succinate:CoA ligase (ADP-forming) (rxn00285_c0), EC 6.2.1.5
   ATP + CoA + Succinate <=> ADP + Phosphate + Succinyl-CoA  (cytosol)
   Genes: BVL33_RS13565 and BVL33_RS13560

6. succinyl-CoA:enzyme N6-(dihydrolipoyl)lysine S-succinyltransferase (rxn01872_c0), EC 2.3.1.61
   Succinyl-CoA + Dihydrolipoamide <=> CoA + S-Succinyldihydrolipoamide  (cytosol)
   Genes: BVL33_RS13575

7. 3-Carboxy-1-hydroxypropyl-ThPP:lipoamde (rxn02376_c0), EC 1.2.4.2
   Lipoamide + 3-Carboxy-1-hydroxypropyl-ThPP <=> TPP + S-Succinyldihydrolipoamide  (cytosol)
   Genes: BVL33_RS13580

8. 2-Oxoglutarate:Thiamin diphosphate 2-oxidoreductase(decarboxylating (rxn00441_c0), EC 1.2.4.2
   2-Oxoglutarate + TPP + H+ => CO2 + 3-Carboxy-1-hydroxypropyl-ThPP  (cytosol)
   Genes: BVL33_RS13580

9. (S)-malate hydro-lyase (fumarate-forming) (rxn00799_c0), EC 4.2.1.2
   L-Malate <=> H2O + Fumarate  (cytosol)
   Genes: BVL33_RS03775 or BVL33_RS09220

10. Isocitrate:NADP+ oxidoreductase (decarboxylating) (rxn01387_c0), EC 1.1.1.42
   NADP + Isocitrate <=> NADPH + H+ + Oxalosuccinate  (cytosol)
   Genes: BVL33_RS13035 and BVL33_RS13050

11. oxalosuccinate carboxy-lyase (2-oxoglutarate-forming) (rxn00199_c0), EC 1.1.1.42, 4.1.1.-
   H+ + Oxalosuccinate => CO2 + 2-Oxoglutarate  (cytosol)
   Genes: BVL33_RS13035 and BVL33_RS13050